# Metabolic pathways - Mesorhizobium sp. WSM4904 (part 4 of 5)
KEGG pathway mews01100
Organism: Mesorhizobium sp. WSM4904 (Prokaryotes > Bacteria > Alphaproteobacteria > Mesorhizobium)
Projected from a reference pathway through KEGG orthologs, so not all of it need apply to this organism.
Only part of this genome's gene assignments is listed here.

[Further reactions]
  Orotidine 5'-phosphate <=> UMP. Orotidine 5'-phosphate <=> UMP + CO2 (R00965, EC 4.1.1.23). Catalysed by orotidine-5'-phosphate decarboxylase: pyrF (QAZ47_03480).
  5-Hydroxyisourate <=> 5-Hydroxy-2-oxo-4-ureido-2,5-dihydro-1H-imidazole-5-carboxylate. 5-Hydroxyisourate + H2O <=> 5-Hydroxy-2-oxo-4-ureido-2,5-dihydro-1H-imidazole-5-carboxylate (R06601, EC 3.5.2.17). Catalysed by 5-hydroxyisourate hydrolase: uraH (QAZ47_01770).
  (S)-Allantoin <=> Allantoate. (S)-Allantoin + H2O <=> Allantoate (R02425, EC 3.5.2.5). Catalysed by allantoinase: puuE (QAZ47_01775).
  L-Threonine <=> 2-Oxobutanoate. L-Threonine <=> 2-Oxobutanoate + Ammonia (R00996, EC 4.3.1.19). Catalysed by threonine dehydratase: QAZ47_09345.
  7,8-Dihydroneopterin 3'-triphosphate <=> 6-Pyruvoyltetrahydropterin. 7,8-Dihydroneopterin 3'-triphosphate <=> 6-Pyruvoyltetrahydropterin + Triphosphate (R04286, EC 4.2.3.12). Catalysed by 6-pyruvoyltetrahydropterin/6-carboxytetrahydropterin synthase: queD.
  L-Tyrosine <=> Tyramine. L-Tyrosine <=> Tyramine + CO2 (R00736, EC 4.1.1.28). Catalysed by aromatic-L-amino-acid/L-tryptophan decarboxylase: QAZ47_12830, QAZ47_20190.
  1-(2-Carboxyphenylamino)-1-deoxy-D-ribulose 5-phosphate <=> Indoleglycerol phosphate. 1-(2-Carboxyphenylamino)-1-deoxy-D-ribulose 5-phosphate <=> Indoleglycerol phosphate + CO2 + H2O (R03508, EC 4.1.1.48). Catalysed by indole-3-glycerol phosphate synthase: trpC (QAZ47_20535).
  Indoleglycerol phosphate <=> L-Tryptophan. L-Serine + Indoleglycerol phosphate <=> L-Tryptophan + D-Glyceraldehyde 3-phosphate + H2O (R02722, EC 4.2.1.20). Catalysed by tryptophan synthase alpha chain: trpA.
  (2R)-3-Sulfolactate <=> 3-Sulfopyruvate. (2R)-3-Sulfolactate + NAD+ <=> 3-Sulfopyruvate + NADH + H+ (R07136, EC 1.1.1.37). Catalysed by malate dehydrogenase: mdh.
  L-Arginine <=> L-Ornithine + Urea. L-Arginine + H2O <=> L-Ornithine + Urea (R00551, EC 3.5.3.1). Catalysed by arginase: rocF (QAZ47_04245).
  N(gamma)-Acetyldiaminobutyrate <=> Ectoine. N(gamma)-Acetyldiaminobutyrate <=> H2O + Ectoine (R06979, EC 4.2.1.108). Catalysed by L-ectoine synthase: QAZ47_07630.
  Homogentisate <=> 4-Maleylacetoacetate. Homogentisate + Oxygen <=> 4-Maleylacetoacetate (R02519, EC 1.13.11.5). Catalysed by homogentisate 1,2-dioxygenase: hmgA (QAZ47_22780).
  4-Maleylacetoacetate <=> 4-Fumarylacetoacetate (R03181, EC 5.2.1.2). Catalysed by maleylacetoacetate isomerase: maiA (QAZ47_17970).
  Iminoaspartate <=> Quinolinate. Quinolinate + 2 H2O + Orthophosphate <=> Iminoaspartate + Glycerone phosphate (R04292, EC 2.5.1.72). Catalysed by quinolinate synthase: nadA (QAZ47_07170), nadA (QAZ47_14080).
  O-Phospho-L-homoserine <=> L-Threonine. O-Phospho-L-homoserine + H2O <=> L-Threonine + Orthophosphate (R01466, EC 4.2.3.1). Catalysed by threonine synthase: thrC (QAZ47_28380).
  Trimethylamine <=> 2-(Methylthio)ethanesulfonate. Trimethylamine + Coenzyme M <=> 2-(Methylthio)ethanesulfonate + Dimethylamine (R09124, EC 2.1.1.250). Catalysed by trimethylamine---corrinoid protein Co-methyltransferase: QAZ47_27025.
  D-Galacturonate <=> D-Tagaturonate (R01983, EC 5.3.1.12). Catalysed by glucuronate isomerase: uxaC.
  Acetoacetate <=> Acetone. Acetoacetate <=> Acetone + CO2 (R01366, EC 4.1.1.4). Catalysed by acetoacetate decarboxylase: QAZ47_08885.
  GTP <=> (8S)-3',8-Cyclo-7,8-dihydroguanosine 5'-triphosphate. GTP + S-Adenosyl-L-methionine + Reduced acceptor <=> (8S)-3',8-Cyclo-7,8-dihydroguanosine 5'-triphosphate + 5'-Deoxyadenosine + L-Methionine + Acceptor (R09394, EC 4.1.99.22). Catalysed by GTP 3',8-cyclase: moaA (QAZ47_21645).
  (8S)-3',8-Cyclo-7,8-dihydroguanosine 5'-triphosphate <=> Precursor Z. (8S)-3',8-Cyclo-7,8-dihydroguanosine 5'-triphosphate + H2O <=> Precursor Z + Diphosphate (R11372, EC 4.6.1.17). Catalysed by cyclic pyranopterin monophosphate synthase: moaC (QAZ47_20530).
  Molybdopterin <=> Adenylated molybdopterin. ATP + Molybdopterin <=> Diphosphate + Adenylated molybdopterin (R09726, EC 2.7.7.75). Catalysed by molybdopterin adenylyltransferase: moaB (QAZ47_28785); molybdopterin adenylyltransferase: mog (QAZ47_28305).
  3-Aminopropanal <=> beta-Alanine. 3-Aminopropanal + NAD+ + H2O <=> beta-Alanine + NADH + H+ (R00904, EC 1.2.1.3). Catalysed by aldehyde dehydrogenase (NAD+): QAZ47_02105.
  8-Amino-7-(carboxyamino)nonanoate <=> Dethiobiotin. 8-Amino-7-(carboxyamino)nonanoate + ATP <=> Dethiobiotin + ADP + Orthophosphate (R12934, EC 6.3.3.3). Catalysed by dethiobiotin synthetase: bioD.
  UDP-2-acetamido-2-deoxy-alpha-D-ribo-hex-3-uluronate <=> UDP-2-acetamido-3-amino-2,3-dideoxy-alpha-D-glucuronate. UDP-2-acetamido-2-deoxy-alpha-D-ribo-hex-3-uluronate + L-Glutamate <=> UDP-2-acetamido-3-amino-2,3-dideoxy-alpha-D-glucuronate + 2-Oxoglutarate (R10141, EC 2.6.1.98). Catalysed by UDP-2-acetamido-2-deoxy-ribo-hexuluronate aminotransferase: QAZ47_27835.
  Glycerone <=> Glycerone phosphate. ATP + Glycerone <=> ADP + Glycerone phosphate (R01011, EC 2.7.1.29). Catalysed by glycerone kinase: QAZ47_01110.
  Agmatine <=> Putrescine. Agmatine + H2O <=> Putrescine + Urea (R01157, EC 3.5.3.11). Catalysed by agmatinase: QAZ47_21380.
  N4-Acetylaminobutanal <=> 4-Acetamidobutanoate. N4-Acetylaminobutanal + NAD+ + H2O <=> 4-Acetamidobutanoate + NADH + H+ (R05050, EC 1.2.1.3). Catalysed by aldehyde dehydrogenase (NAD+): QAZ47_02105.
  D-Arabinose 5-phosphate <=> 3-Deoxy-D-manno-octulosonate 8-phosphate. 3-Deoxy-D-manno-octulosonate 8-phosphate + Orthophosphate <=> Phosphoenolpyruvate + D-Arabinose 5-phosphate + H2O (R03254, EC 2.5.1.55). Catalysed by 2-dehydro-3-deoxyphosphooctonate aldolase (KDO 8-P synthase): kdsA (QAZ47_21185).
  5-Hydroxy-L-tryptophan <=> Serotonin. 5-Hydroxy-L-tryptophan <=> Serotonin + CO2 (R02701, EC 4.1.1.28). Catalysed by aromatic-L-amino-acid/L-tryptophan decarboxylase: QAZ47_12830, QAZ47_20190.
  3,4-Dihydroxy-L-phenylalanine <=> Dopamine. 3,4-Dihydroxy-L-phenylalanine <=> Dopamine + CO2 (R02080, EC 4.1.1.28). Catalysed by aromatic-L-amino-acid/L-tryptophan decarboxylase: QAZ47_12830, QAZ47_20190.
  Sulfate <=> Adenylyl sulfate. ATP + Sulfate <=> Diphosphate + Adenylyl sulfate (R00529, EC 2.7.7.4). Catalysed by bifunctional enzyme CysN/CysC: cysN (QAZ47_27845); sulfate adenylyltransferase subunit 2: cysD (QAZ47_27850).
  Adenylyl sulfate <=> 3'-Phosphoadenylyl sulfate. ATP + Adenylyl sulfate <=> ADP + 3'-Phosphoadenylyl sulfate (R00509, EC 2.7.1.25). Catalysed by bifunctional enzyme CysN/CysC: cysN.
  2-Oxo-2,3-dihydrofuran-5-acetate <=> 3-Oxoadipate. 2-Oxo-2,3-dihydrofuran-5-acetate + H2O <=> 3-Oxoadipate (R02991, EC 3.1.1.24). Catalysed by 3-oxoadipate enol-lactonase: pcaD (QAZ47_15795).
  2,5-Dioxopentanoate <=> 2-Oxoglutarate. 2,5-Dioxopentanoate + NADP+ + H2O <=> 2-Oxoglutarate + NADPH + H+ (R00264, EC 1.2.1.3). Catalysed by aldehyde dehydrogenase (NAD+): QAZ47_02105.
  (S)-1-Pyrroline-5-carboxylate <=> L-Proline. L-Proline + NAD+ <=> (S)-1-Pyrroline-5-carboxylate + NADH + H+ (R01248, EC 1.5.1.2). Catalysed by pyrroline-5-carboxylate reductase: proC.
  Sedoheptulose 7-phosphate <=> D-glycero-alpha-D-manno-Heptose 7-phosphate (R09769, EC 5.3.1.28). Catalysed by D-sedoheptulose 7-phosphate isomerase: QAZ47_13360.
  N-Acetylmuramate <=> N-Acetylmuramic acid alpha-1-phosphate. N-Acetylmuramate + ATP <=> N-Acetylmuramic acid alpha-1-phosphate + ADP (R11024, EC 2.7.1.221). Catalysed by N-acetylmuramate 1-kinase: tsaE (QAZ47_02785).
  O-Phospho-L-serine <=> L-Serine. O-Phospho-L-serine + H2O <=> L-Serine + Orthophosphate (R00582, EC 3.1.3.3). Catalysed by phosphoserine phosphatase: serB (QAZ47_16805).
  Isocitrate <=> Citrate. Citrate <=> Isocitrate (R01324, EC 4.2.1.3). Catalysed by aconitate hydratase A / 2-methylisocitrate dehydratase: acnA.
  N-Acylsphingosine <=> Glucosylceramide. UDP-glucose + N-Acylsphingosine <=> UDP + Glucosylceramide (R01497, EC 2.4.1.80). Catalysed by ceramide glucosyltransferase: QAZ47_31785.
  gamma-L-Glutamyl-L-cysteine <=> Glutathione. ATP + gamma-L-Glutamyl-L-cysteine + Glycine <=> ADP + Orthophosphate + Glutathione (R00497, EC 6.3.2.3). Catalysed by glutathione synthase: gshB (QAZ47_03535).
  Nitrate <=> Nitrite. Nitrate + Hydroquinone <=> Nitrite + Quinone + H2O (R09497, EC 1.7.5.1). Catalysed by nitrate reductase / nitrite oxidoreductase, beta subunit: narH; nitrate reductase gamma subunit: narI.
  Starch <=> D-Glucose 1-phosphate. Starch + Orthophosphate <=> Amylose + D-Glucose 1-phosphate (R02111, EC 2.4.1.1). Catalysed by glycogen phosphorylase: QAZ47_27800; glycogen debranching enzyme: glgX (QAZ47_27775).
  Ubiquinone + NADH + H+ => Ubiquinol + NAD+. Ubiquinone + NADH + H+ + 4 H+ <=> Ubiquinol + NAD+ + 4 H+ (R11945, EC 7.1.1.2). Catalysed by NADH-quinone oxidoreductase subunit F: nuoF (QAZ47_17125); NADH-quinone oxidoreductase subunit G: nuoG (QAZ47_17135); NADH-quinone oxidoreductase subunit H: nuoH (QAZ47_17140); NADH-quinone oxidoreductase subunit I: nuoI (QAZ47_17145); NADH-quinone oxidoreductase subunit K: nuoK (QAZ47_17155); NADH-quinone oxidoreductase subunit L: nuoL (QAZ47_17160); NADH-quinone oxidoreductase subunit N: nuoN (QAZ47_17170).
  2-Oxoadipate <=> Glutaryl-CoA. 2-Oxoadipate + CoA + NAD+ <=> Glutaryl-CoA + CO2 + NADH + H+ (R01933, EC 1.2.1.-). Catalysed by dihydrolipoyl dehydrogenase: lpdA; 2-oxoglutarate dehydrogenase E2 component (dihydrolipoamide succinyltransferase): odhB.
  3-Oxostearoyl-[acp] <=> (3R)-3-Hydroxyoctadecanoyl-[acyl-carrier protein]. 3-Oxostearoyl-[acp] + NADPH + H+ <=> (3R)-3-Hydroxyoctadecanoyl-[acyl-carrier protein] + NADP+ (R07763, EC 1.1.1.100). Catalysed by 3-oxoacyl-[acyl-carrier protein] reductase: QAZ47_12685, QAZ47_14270.
  (3R)-3-Hydroxyoctadecanoyl-[acyl-carrier protein] <=> (2E)-Octadecenoyl-[acp]. (3R)-3-Hydroxyoctadecanoyl-[acyl-carrier protein] <=> (2E)-Octadecenoyl-[acp] + H2O (R07764, EC 2.3.1.-, 4.2.1.-). Catalysed by 3-hydroxyacyl-[acyl-carrier-protein] dehydratase: fabZ.
  (2E)-Octadecenoyl-[acp] <=> Octadecanoyl-[acyl-carrier protein]. (2E)-Octadecenoyl-[acp] + NADH + H+ <=> Octadecanoyl-[acyl-carrier protein] + NAD+ (R07765, EC 1.3.1.9). Catalysed by enoyl-[acyl-carrier protein] reductase I: fabI.
  Retinol <=> Retinal. Retinol + NAD+ <=> Retinal + NADH + H+ (R02124, EC 1.1.1.1). Catalysed by alcohol dehydrogenase, propanol-preferring: QAZ47_01355.
  CoA <=> Acyl-carrier protein. CoA + Apo-[acyl-carrier protein] <=> Adenosine 3',5'-bisphosphate + Acyl-carrier protein (R01625, EC 2.7.8.7). Catalysed by holo-[acyl-carrier protein] synthase: acpS (QAZ47_26700).
  Pantetheine 4'-phosphate <=> Dephospho-CoA. Dephospho-CoA + H2O <=> Pantetheine 4'-phosphate + AMP (R03036, EC 3.6.1.9). Catalysed by nucleoside triphosphate diphosphatase: mazG (QAZ47_21325).
  Acetoacetyl-CoA <=> Acetoacetate. ATP + Acetoacetate + CoA <=> AMP + Diphosphate + Acetoacetyl-CoA (R01357, EC 6.2.1.16). Catalysed by acetoacetyl-CoA synthetase: QAZ47_30590.
  (S)-3-Hydroxybutanoyl-CoA <=> (R)-3-Hydroxybutanoyl-CoA (R03276, EC 5.1.2.3). Catalysed by 3-hydroxyacyl-CoA dehydrogenase / enoyl-CoA hydratase / 3-hydroxybutyryl-CoA epimerase: QAZ47_31880.
  L-Glutamate <=> L-Glutamine. L-Glutamine + H2O <=> L-Glutamate + Ammonia (R00256, EC 3.5.1.2, 6.3.5.5). Catalysed by glutaminase: QAZ47_21790; carbamoyl-phosphate synthase large subunit: carB; carbamoyl-phosphate synthase small subunit: carA; phosphoribosylformylglycinamidine synthase subunit PurQ / glutaminase: purQ.
  L-Glutamate <=> D-Glutamate (R00260, EC 5.1.1.3). Catalysed by glutamate racemase: murI (QAZ47_19435).
  2-Oxoglutarate <=> L-Glutamate. 2 L-Glutamate + NADP+ <=> L-Glutamine + 2-Oxoglutarate + NADPH + H+ (R00114, EC 1.4.1.13). Catalysed by glutamate synthase (NADPH) large chain: gltB.
  L-Glutamate <=> (S)-1-Pyrroline-5-carboxylate. (S)-1-Pyrroline-5-carboxylate + NAD+ + 2 H2O <=> L-Glutamate + NADH + H+ (R00707, EC 1.2.1.88). Catalysed by RHH-type transcriptional regulator, proline utilization regulon repressor / proline dehydrogenase / delta 1-pyrroline-5-carboxylate dehydrogenase: putA.
  Glyoxylate <=> 2-Hydroxy-3-oxopropanoate. 2 Glyoxylate <=> 2-Hydroxy-3-oxopropanoate + CO2 (R00013, EC 4.1.1.47). Catalysed by tartronate-semialdehyde synthase: gcl (QAZ47_20710).
  L-erythro-4-Hydroxyglutamate <=> L-1-Pyrroline-3-hydroxy-5-carboxylate. L-1-Pyrroline-3-hydroxy-5-carboxylate + NAD+ + 2 H2O <=> L-erythro-4-Hydroxyglutamate + NADH + H+ (R04444, EC 1.2.1.88). Catalysed by RHH-type transcriptional regulator, proline utilization regulon repressor / proline dehydrogenase / delta 1-pyrroline-5-carboxylate dehydrogenase: putA.
  L-erythro-4-Hydroxyglutamate <=> L-1-Pyrroline-3-hydroxy-5-carboxylate. L-1-Pyrroline-3-hydroxy-5-carboxylate + NADP+ + 2 H2O <=> L-erythro-4-Hydroxyglutamate + NADPH + H+ (R04445, EC 1.2.1.88). Catalysed by RHH-type transcriptional regulator, proline utilization regulon repressor / proline dehydrogenase / delta 1-pyrroline-5-carboxylate dehydrogenase: putA.
  L-erythro-4-Hydroxyglutamate <=> L-4-Hydroxyglutamate semialdehyde. L-erythro-4-Hydroxyglutamate + NADH + H+ <=> L-4-Hydroxyglutamate semialdehyde + NAD+ + H2O (R05051, EC 1.2.1.88). Catalysed by RHH-type transcriptional regulator, proline utilization regulon repressor / proline dehydrogenase / delta 1-pyrroline-5-carboxylate dehydrogenase: putA.
  (4R)-4-Hydroxy-2-oxoglutarate <=> L-erythro-4-Hydroxyglutamate. D-Aspartate + (4R)-4-Hydroxy-2-oxoglutarate <=> Oxaloacetate + L-erythro-4-Hydroxyglutamate (R05053, EC 2.6.1.21). Catalysed by D-alanine transaminase: QAZ47_21310.
  Glyoxylate <=> Glycolate. Glycolate + Acceptor <=> Glyoxylate + Reduced acceptor (R00476, EC 1.1.99.14). Catalysed by glycolate dehydrogenase FAD-binding subunit: glcE; glycolate dehydrogenase iron-sulfur subunit: glcF.
  L-Serine + Glyoxylate <=> Glycine + Hydroxypyruvate. L-Serine + Pyruvate <=> Hydroxypyruvate + L-Alanine (R00585, EC 2.6.1.51). Catalysed by alanine-glyoxylate transaminase / serine-glyoxylate transaminase / serine-pyruvate transaminase: QAZ47_17240.
  Pyridoxine <=> Pyridoxine phosphate. ATP + Pyridoxine <=> ADP + Pyridoxine phosphate (R01909, EC 2.7.1.35). Catalysed by pyridoxine kinase: pdxY (QAZ47_05300).
  Hydroxypyruvate <=> 2-Hydroxy-3-oxopropanoate (R01394, EC 5.3.1.22). Catalysed by hydroxypyruvate isomerase: hyi (QAZ47_20715).
  L-Threonine <=> L-2-Amino-3-oxobutanoic acid. L-Threonine + NAD+ <=> L-2-Amino-3-oxobutanoic acid + NADH + H+ (R01465, EC 1.1.1.103). Catalysed by threonine 3-dehydrogenase: tdh (QAZ47_07080), tdh (QAZ47_14255), tdh (QAZ47_22790).
  L-Aspartate <=> D-Aspartate (R00491, EC 5.1.1.13). Catalysed by aspartate racemase: QAZ47_29460.
  Acetate <=> Acetyl adenylate. ATP + Acetate <=> Diphosphate + Acetyl adenylate (R00316, EC 6.2.1.1). Catalysed by acetyl-CoA synthetase: acs, QAZ47_25315.
  Acetyl adenylate <=> Acetyl-CoA. Acetyl adenylate + CoA <=> AMP + Acetyl-CoA (R00236, EC 6.2.1.1). Catalysed by acetyl-CoA synthetase: acs, QAZ47_25315.
  Acetaldehyde <=> Acetate. Acetaldehyde + NAD+ + H2O <=> Acetate + NADH + H+ (R00710, EC 1.2.1.3). Catalysed by aldehyde dehydrogenase (NAD+): QAZ47_02105.
  Methylphosphonate <=> alpha-D-Ribose 1-methylphosphonate 5-triphosphate. ATP + Methylphosphonate <=> alpha-D-Ribose 1-methylphosphonate 5-triphosphate + Adenine (R10185, EC 2.7.8.37). Catalysed by alpha-D-ribose 1-methylphosphonate 5-triphosphate synthase subunit PhnL: phnL (QAZ47_10155); alpha-D-ribose 1-methylphosphonate 5-triphosphate synthase subunit PhnH: phnH (QAZ47_10175); alpha-D-ribose 1-methylphosphonate 5-triphosphate synthase subunit PhnG: phnG (QAZ47_10180).
  alpha-D-Ribose 1,2-cyclic phosphate 5-phosphate <=> D-Ribose 1,5-bisphosphate. alpha-D-Ribose 1,2-cyclic phosphate 5-phosphate + H2O <=> D-Ribose 1,5-bisphosphate (R10205, EC 3.1.4.55). Catalysed by phosphoribosyl 1,2-cyclic phosphate phosphodiesterase: QAZ47_21395.
  D-Ribose 1,5-bisphosphate <=> 5-Phospho-alpha-D-ribose 1-diphosphate. D-Ribose 1,5-bisphosphate + ATP <=> 5-Phospho-alpha-D-ribose 1-diphosphate + ADP (R06836, EC 2.7.4.23). Catalysed by ribose 1,5-bisphosphokinase: phnN (QAZ47_02535).
  (S)-Lactate <=> Lactoyl-CoA. Lactoyl-CoA + Propanoate <=> (S)-Lactate + Propanoyl-CoA (R01449, EC 2.8.3.1). Catalysed by propionate CoA-transferase: QAZ47_11510.
  Pyruvate <=> Acetyl-CoA. Pyruvate + CoA + NAD+ <=> Acetyl-CoA + CO2 + NADH + H+ (R00209, EC 1.2.1.104). Catalysed by pyruvate dehydrogenase E1 component subunit alpha: pdhA (QAZ47_21220); dihydrolipoyl dehydrogenase: lpdA.
  Pyruvate <=> D-Alanine. D-Alanine + 2-Oxoglutarate <=> Pyruvate + D-Glutamate (R01148, EC 2.6.1.21). Catalysed by D-alanine transaminase: QAZ47_21310.
  Pyruvate <=> D-Alanine. D-Amino acid + Pyruvate <=> 2-Oxo acid + D-Alanine (R01344, EC 2.6.1.21). Catalysed by D-alanine transaminase: QAZ47_21310.
  Pyruvate <=> Mercaptopyruvate. Mercaptopyruvate + Thioredoxin <=> Hydrogen sulfide + Pyruvate + Thioredoxin disulfide (R03105, EC 2.8.1.2). Catalysed by thiosulfate/3-mercaptopyruvate sulfurtransferase: sseA (QAZ47_21120).
  L-Cysteine + [Enzyme]-cysteine <=> [Enzyme]-S-sulfanylcysteine. [Enzyme]-cysteine + L-Cysteine <=> [Enzyme]-S-sulfanylcysteine + L-Alanine (R07460, EC 2.8.1.7). Catalysed by cysteine desulfurase: nifS (QAZ47_06015).
  Phosphoenolpyruvate <=> Pyruvate. Nucleoside triphosphate + Pyruvate <=> NDP + Phosphoenolpyruvate (R02320, EC 2.7.1.40). Catalysed by pyruvate kinase: pyk.
  2-Oxoglutarate <=> Succinyl-CoA. 2-Oxoglutarate + CoA + NAD+ <=> Succinyl-CoA + CO2 + NADH + H+ (R08549, EC 1.2.1.105). Catalysed by dihydrolipoyl dehydrogenase: lpdA; 2-oxoglutarate dehydrogenase E2 component (dihydrolipoamide succinyltransferase): odhB.
  D-Glutamate <=> D-Glutamine. D-Glutamine + H2O <=> D-Glutamate + Ammonia (R01579, EC 3.5.1.2). Catalysed by glutaminase: QAZ47_21790; phosphoribosylformylglycinamidine synthase subunit PurQ / glutaminase: purQ.
  Long-chain acyl-[acyl-carrier protein] <=> 5'-Methylthioadenosine. Acyl-[acyl-carrier protein] + S-Adenosyl-L-methionine <=> Acyl-carrier protein + 5'-Methylthioadenosine + N-Acyl-L-homoserine lactone (R08940, EC 2.3.1.184). Catalysed by acyl homoserine lactone synthase: QAZ47_07195.
  2-Hydroxy-2,4-pentadienoate <=> 2-Hydroxy-6-oxonona-2,4-diene-1,9-dioate. 2-Hydroxy-2,4-pentadienoate + Succinate <=> 2-Hydroxy-6-oxonona-2,4-diene-1,9-dioate + H2O (R02603, EC 3.7.1.14). Catalysed by 2-hydroxy-6-oxonona-2,4-dienedioate hydrolase: QAZ47_06370.
  2-Methylprop-2-enoyl-CoA <=> (S)-3-Hydroxyisobutyryl-CoA. 2-Methylprop-2-enoyl-CoA + H2O <=> (S)-3-Hydroxyisobutyryl-CoA (R04224, EC 4.2.1.17). Catalysed by 3-hydroxyacyl-CoA dehydrogenase / enoyl-CoA hydratase / 3-hydroxybutyryl-CoA epimerase: QAZ47_31880.
  (S)-3-Hydroxyisobutyrate <=> (S)-Methylmalonate semialdehyde. (S)-3-Hydroxyisobutyrate + NAD+ <=> (S)-Methylmalonate semialdehyde + NADH + H+ (R05066, EC 1.1.1.31). Catalysed by 3-hydroxyisobutyrate dehydrogenase: QAZ47_13230.
  (S)-Methylmalonate semialdehyde <=> Methylmalonate. (S)-Methylmalonate semialdehyde + NAD+ + H2O <=> Methylmalonate + NADH + H+ (R03869, EC 1.2.1.3). Catalysed by aldehyde dehydrogenase (NAD+): QAZ47_02105.
  D-Phenylalanine <=> Phenylpyruvate. D-Phenylalanine + 2-Oxoglutarate <=> Phenylpyruvate + D-Glutamate (R01582, EC 2.6.1.21). Catalysed by D-alanine transaminase: QAZ47_21310.
  2-Phenylacetamide <=> Phenylacetic acid. 2-Phenylacetamide + H2O <=> Phenylacetic acid + Ammonia (R02540, EC 3.5.1.4). Catalysed by amidase: QAZ47_10545.
  L-Phenylalanine <=> 2-Phenylacetamide. L-Phenylalanine + Oxygen <=> 2-Phenylacetamide + CO2 (R00698, EC 1.11.1.21). Catalysed by catalase-peroxidase: katG (QAZ47_30310).
  L-Phenylalanine <=> Phenethylamine. L-Phenylalanine <=> Phenethylamine + CO2 (R00699, EC 4.1.1.28). Catalysed by aromatic-L-amino-acid/L-tryptophan decarboxylase: QAZ47_12830, QAZ47_20190.
  L-Phenylalanine <=> L-Tyrosine. Tetrahydrobiopterin + L-Phenylalanine + Oxygen <=> Dihydrobiopterin + L-Tyrosine + H2O (R01795, EC 1.14.16.1). Catalysed by phenylalanine-4-hydroxylase: phhA (QAZ47_03270).
  4-Coumaryl alcohol <=> p-Hydroxyphenyl lignin (R04007, EC 1.11.1.21). Catalysed by catalase-peroxidase: katG.
  Coniferyl alcohol <=> Guaiacyl lignin (R02596, EC 1.11.1.21). Catalysed by catalase-peroxidase: katG.
  Sinapyl alcohol <=> Syringyl lignin (R03919, EC 1.11.1.21). Catalysed by catalase-peroxidase: katG.
  Itaconate <=> Itaconyl-CoA. ATP + Itaconate + CoA <=> ADP + Orthophosphate + Itaconyl-CoA (R02404, EC 6.2.1.5). Catalysed by succinyl-CoA synthetase alpha subunit: sucD; succinyl-CoA synthetase beta subunit: sucC.
  2-Deoxy-5-keto-D-gluconic acid 6-phosphate <=> 2-Deoxy-5-keto-D-gluconic acid. 2-Deoxy-5-keto-D-gluconic acid + ATP <=> 2-Deoxy-5-keto-D-gluconic acid 6-phosphate + ADP (R05661, EC 2.7.1.92). Catalysed by 5-dehydro-2-deoxygluconokinase: iolC (QAZ47_02570).
  GTP <=> GMP. GTP + H2O <=> GMP + Diphosphate (R00426, EC 3.6.1.9). Catalysed by nucleoside triphosphate diphosphatase: mazG.
  GDP <=> GTP. GTP + Pyruvate <=> GDP + Phosphoenolpyruvate (R00430, EC 2.7.1.40). Catalysed by pyruvate kinase: pyk.
  Guanine <=> GMP. GMP + Diphosphate <=> Guanine + 5-Phospho-alpha-D-ribose 1-diphosphate (R01229, EC 2.4.2.22, 2.4.2.8). Catalysed by hypoxanthine phosphoribosyltransferase: hpt (QAZ47_09320); xanthine phosphoribosyltransferase: gpt (QAZ47_18945).
  Xanthine <=> Xanthosine 5'-phosphate. Xanthosine 5'-phosphate + Diphosphate <=> Xanthine + 5-Phospho-alpha-D-ribose 1-diphosphate (R02142, EC 2.4.2.22, 2.4.2.8). Catalysed by hypoxanthine phosphoribosyltransferase: hpt; xanthine phosphoribosyltransferase: gpt.
  Xanthosine 5'-phosphate <=> Xanthosine. Xanthosine 5'-phosphate + H2O <=> Xanthosine + Orthophosphate (R02719, EC 3.1.3.5). Catalysed by 5'/3'-nucleotidase: surE.
  Xanthosine <=> Xanthine. Xanthosine + Orthophosphate <=> Xanthine + alpha-D-Ribose 1-phosphate (R02297, EC 2.4.2.1). Catalysed by purine-nucleoside phosphorylase: QAZ47_19940.
  dGTP <=> dGMP. dGTP + H2O <=> dGMP + Diphosphate (R01855, EC 3.6.1.-). Catalysed by XTP/dITP diphosphohydrolase: rdgB (QAZ47_03845).
  Deoxyguanosine <=> dGMP. dGMP + H2O <=> Deoxyguanosine + Orthophosphate (R01968, EC 3.1.3.5). Catalysed by 5'/3'-nucleotidase: surE.
  Deoxyguanosine <=> Guanine. Deoxyguanosine + Orthophosphate <=> Guanine + 2-Deoxy-D-ribose 1-phosphate (R01969, EC 2.4.2.1). Catalysed by purine-nucleoside phosphorylase: QAZ47_19940.
  Tetrahydrofolate <=> 10-Formyltetrahydrofolate. L-Methionyl-tRNA + 10-Formyltetrahydrofolate <=> Tetrahydrofolate + N-Formylmethionyl-tRNA (R03940, EC 2.1.2.9). Catalysed by methionyl-tRNA formyltransferase: fmt (QAZ47_03390).
  Tetrahydrofolate <=> 5,10-Methenyltetrahydrofolate. 5'-Phosphoribosylglycinamide + 5,10-Methenyltetrahydrofolate + H2O <=> 5'-Phosphoribosyl-N-formylglycinamide + Tetrahydrofolate (R04326, EC 2.1.2.2). Catalysed by phosphoribosylglycinamide formyltransferase 1: purN.
  Thiosulfate <=> Sulfite. Thiosulfate + Cyanide ion <=> Sulfite + Thiocyanate (R01931, EC 2.8.1.1). Catalysed by thiosulfate/3-mercaptopyruvate sulfurtransferase: sseA.
  AMP <=> Adenine. AMP + H2O <=> Adenine + D-Ribose 5-phosphate (R00182, EC 3.2.2.4). Catalysed by AMP nucleosidase: QAZ47_26870.
  Adenosine <=> Adenine. Adenosine + Orthophosphate <=> Adenine + alpha-D-Ribose 1-phosphate (R01561, EC 2.4.2.1). Catalysed by purine-nucleoside phosphorylase: QAZ47_19940; purine-nucleoside/S-methyl-5'-thioadenosine phosphorylase / adenosine deaminase: pgeF.
  ATP <=> AMP. ATP + H2O <=> AMP + Diphosphate (R00087, EC 3.6.1.9). Catalysed by nucleoside triphosphate diphosphatase: mazG.
  dATP <=> dADP. dATP + Pyruvate <=> dADP + Phosphoenolpyruvate (R01138, EC 2.7.1.40). Catalysed by pyruvate kinase: pyk.
  dAMP <=> Deoxyadenosine. dAMP + H2O <=> Deoxyadenosine + Orthophosphate (R02088, EC 3.1.3.5). Catalysed by 5'/3'-nucleotidase: surE.
  Deoxyadenosine <=> Adenine. Deoxyadenosine + Orthophosphate <=> Adenine + 2-Deoxy-D-ribose 1-phosphate (R02557, EC 2.4.2.1). Catalysed by purine-nucleoside phosphorylase: QAZ47_19940.
  Methanesulfonic acid <=> Sulfite. Methanesulfonic acid + Reduced FMN + Oxygen <=> FMN + Sulfite + H2O + Formaldehyde (R10206, EC 1.14.14.34, 1.14.14.5). Catalysed by FMN reductase: msuE (QAZ47_13025).
  Cob(I)yrinate a,c diamide <=> Adenosyl cobyrinate a,c diamide. Cob(I)yrinate a,c diamide + ATP <=> Adenosyl cobyrinate a,c diamide + Triphosphate (R05220, EC 2.5.1.17). Catalysed by cob(I)alamin adenosyltransferase: cobO.
  Hypoxanthine <=> Adenine. Adenine + H2O <=> Hypoxanthine + Ammonia (R01244, EC 3.5.4.2). Catalysed by adenine deaminase: ade (QAZ47_19020).
  Hypoxanthine <=> Deoxyinosine. Deoxyinosine + Orthophosphate <=> Hypoxanthine + 2-Deoxy-D-ribose 1-phosphate (R02748, EC 2.4.2.1). Catalysed by purine-nucleoside phosphorylase: QAZ47_19940.
  IMP <=> Hypoxanthine. IMP + Diphosphate <=> Hypoxanthine + 5-Phospho-alpha-D-ribose 1-diphosphate (R01132, EC 2.4.2.8). Catalysed by hypoxanthine phosphoribosyltransferase: hpt.
  Dimethylallyl diphosphate <=> tRNA containing 6-isopentenyladenosine. Dimethylallyl diphosphate + tRNA adenine <=> Diphosphate + tRNA containing 6-isopentenyladenosine (R01122, EC 2.5.1.75). Catalysed by tRNA dimethylallyltransferase: miaA (QAZ47_16810).
  3-Methyl-2-oxobutanoic acid <=> [Dihydrolipoyllysine-residue (2-methylpropanoyl)transferase] S-(2-methylpropanoyl)dihydrolipoyllysine. 3-Methyl-2-oxobutanoic acid + Enzyme N6-(lipoyl)lysine <=> [Dihydrolipoyllysine-residue (2-methylpropanoyl)transferase] S-(2-methylpropanoyl)dihydrolipoyllysine + CO2 (R01701, EC 1.2.4.4). Catalysed by 2-oxoisovalerate dehydrogenase E1 component subunit beta: QAZ47_04150.
  2-Oxobutanoate <=> 2-(alpha-Hydroxypropyl)thiamine diphosphate. 2-Oxobutanoate + Thiamin diphosphate <=> 2-(alpha-Hydroxypropyl)thiamine diphosphate + CO2 (R10996, EC 1.2.4.4). Catalysed by 2-oxoisovalerate dehydrogenase E1 component subunit beta: QAZ47_04150.
  2-(alpha-Hydroxypropyl)thiamine diphosphate <=> Enzyme N6-(S-propyldihydrolipoyl)lysine. 2-(alpha-Hydroxypropyl)thiamine diphosphate + Enzyme N6-(lipoyl)lysine <=> Enzyme N6-(S-propyldihydrolipoyl)lysine + Thiamin diphosphate (R10997, EC 1.2.4.4). Catalysed by 2-oxoisovalerate dehydrogenase E1 component subunit beta: QAZ47_04150.
  (S)-3-Methyl-2-oxopentanoic acid <=> [Dihydrolipoyllysine-residue (2-methylpropanoyl)transferase] S-(2-methylbutanoyl)dihydrolipoyllysine. (S)-3-Methyl-2-oxopentanoic acid + Enzyme N6-(lipoyl)lysine <=> [Dihydrolipoyllysine-residue (2-methylpropanoyl)transferase] S-(2-methylbutanoyl)dihydrolipoyllysine + CO2 (R04225, EC 1.2.4.4). Catalysed by 2-oxoisovalerate dehydrogenase E1 component subunit beta: QAZ47_04150.
  alpha-D-Glucose <=> D-Fructose (R00878, EC 5.3.1.5). Catalysed by xylose isomerase: xylA (QAZ47_01950).
  D-Fructose 1-phosphate <=> Glycerone phosphate. D-Fructose 1-phosphate <=> Glycerone phosphate + D-Glyceraldehyde (R02568, EC 4.1.2.13). Catalysed by fructose-bisphosphate aldolase, class II: fba.
  alpha-D-Glucose <=> beta-D-Glucose (R01602, EC 5.1.3.3). Catalysed by aldose 1-epimerase: QAZ47_24740.
  beta-D-Glucose <=> beta-D-Glucose 6-phosphate. ATP + beta-D-Glucose <=> ADP + beta-D-Glucose 6-phosphate (R01600, EC 2.7.1.2). Catalysed by glucokinase: QAZ47_29580.
  CTP <=> CMP. CTP + H2O <=> CMP + Diphosphate (R00515, EC 3.6.1.9). Catalysed by nucleoside triphosphate diphosphatase: mazG.
  CMP <=> Cytidine. CMP + H2O <=> Cytidine + Orthophosphate (R00511, EC 3.1.3.5). Catalysed by 5'/3'-nucleotidase: surE.
  Cytidine <=> Uridine. Cytidine + H2O <=> Uridine + Ammonia (R01878, EC 3.5.4.5). Catalysed by cytidine deaminase: cdd (QAZ47_11240).
  CDP <=> CMP. ATP + CMP <=> ADP + CDP (R00512, EC 2.7.4.25). Catalysed by CMP/dCMP kinase: cmk (QAZ47_01490).
  dUDP <=> dUMP. ATP + dUMP <=> ADP + dUDP (R02098, EC 2.7.4.9). Catalysed by dTMP kinase: tmk.
  D-Lysine <=> 6-Amino-2-oxohexanoate. D-Lysine + 2-Oxo acid <=> 6-Amino-2-oxohexanoate + D-Amino acid (R02851, EC 2.6.1.21). Catalysed by D-alanine transaminase: QAZ47_21310.
  L-Serine <=> 5,10-Methylenetetrahydromethanopterin. L-Serine + 5,6,7,8-Tetrahydromethanopterin <=> 5,10-Methylenetetrahydromethanopterin + Glycine + H2O (R09099, EC 2.1.2.1). Catalysed by glycine hydroxymethyltransferase: glyA.
  N-Acetyl-D-glucosamine <=> N-Acetyl-alpha-D-glucosamine 1-phosphate. N-Acetyl-D-glucosamine + ATP <=> N-Acetyl-alpha-D-glucosamine 1-phosphate + ADP (R08968, EC 2.7.1.162, 2.7.1.-). Catalysed by N-acetylmuramate 1-kinase: tsaE.
  Chitobiose <=> N-Acetyl-D-glucosamine. Chitobiose + H2O <=> 2 N-Acetyl-D-glucosamine (R00022, EC 3.2.1.52). Catalysed by beta-N-acetylhexosaminidase: nagZ (QAZ47_18165).
  Uroporphyrinogen I <=> Coproporphyrinogen I. Uroporphyrinogen I <=> Coproporphyrinogen I + 4 CO2 (R04972, EC 4.1.1.37). Catalysed by uroporphyrinogen decarboxylase: hemE.
  Hydroxyproline <=> L-1-Pyrroline-3-hydroxy-5-carboxylate. Hydroxyproline + NAD+ <=> L-1-Pyrroline-3-hydroxy-5-carboxylate + NADH + H+ (R03291, EC 1.5.1.2). Catalysed by pyrroline-5-carboxylate reductase: proC.
  Hydroxyproline <=> L-1-Pyrroline-3-hydroxy-5-carboxylate. Hydroxyproline + NADP+ <=> L-1-Pyrroline-3-hydroxy-5-carboxylate + NADPH + H+ (R03293, EC 1.5.1.2). Catalysed by pyrroline-5-carboxylate reductase: proC.
  UMP <=> UTP. UTP + H2O <=> UMP + Diphosphate (R00662, EC 3.6.1.9). Catalysed by nucleoside triphosphate diphosphatase: mazG.
  UMP <=> Uridine. UMP + H2O <=> Uridine + Orthophosphate (R00963, EC 3.1.3.5). Catalysed by 5'/3'-nucleotidase: surE.
  UMP <=> Uracil. UMP + Diphosphate <=> Uracil + 5-Phospho-alpha-D-ribose 1-diphosphate (R00966, EC 2.4.2.9). Catalysed by uracil phosphoribosyltransferase: upp (QAZ47_11260).
  myo-Inositol <=> 2,4,6/3,5-Pentahydroxycyclohexanone. myo-Inositol + NAD+ <=> 2,4,6/3,5-Pentahydroxycyclohexanone + NADH + H+ (R01183, EC 1.1.1.18). Catalysed by myo-inositol 2-dehydrogenase / D-chiro-inositol 1-dehydrogenase: iolG (QAZ47_02485), iolG (QAZ47_02610).
  2,4,6/3,5-Pentahydroxycyclohexanone <=> 3D-3,5/4-Trihydroxycyclohexane-1,2-dione. 2,4,6/3,5-Pentahydroxycyclohexanone <=> 3D-3,5/4-Trihydroxycyclohexane-1,2-dione + H2O (R02782, EC 4.2.1.44). Catalysed by inosose dehydratase: iolE (QAZ47_02460), iolE (QAZ47_02560).
  4-Hydroxybenzoate <=> 3,4-Dihydroxybenzoate. 4-Hydroxybenzoate + Oxygen + NADPH + H+ <=> 3,4-Dihydroxybenzoate + NADP+ + H2O (R01298, EC 1.14.13.2). Catalysed by p-hydroxybenzoate 3-monooxygenase: pobA (QAZ47_15820).
  2-Polyprenyl-6-methoxy-1,4-benzoquinone <=> 2-Polyprenyl-3-methyl-6-methoxy-1,4-benzoquinone. 2-Polyprenyl-6-methoxy-1,4-benzoquinone + S-Adenosyl-L-methionine <=> 2-Polyprenyl-3-methyl-6-methoxy-1,4-benzoquinone + S-Adenosyl-L-homocysteine (R08774). Catalysed by demethylmenaquinone methyltransferase / 2-methoxy-6-polyprenyl-1,4-benzoquinol methylase: ubiE.
  Links Ubiquinol and Ubiquinone. 2 Ubiquinol + Oxygen + 8 H+ <=> 2 Ubiquinone + 2 H2O + 8 H+ (R11335, EC 7.1.1.3). Catalysed by cytochrome o ubiquinol oxidase subunit II: cyoA (QAZ47_23610); cytochrome o ubiquinol oxidase subunit I: cyoB (QAZ47_23615).
  UDP-N-acetylmuramoyl-L-alanyl-gamma-D-glutamyl-meso-2,6-diaminopimelate <=> UDP-N-acetylmuramoyl-L-alanyl-D-glutamyl-6-carboxy-L-lysyl-D-alanyl-D-alanine. ATP + UDP-N-acetylmuramoyl-L-alanyl-gamma-D-glutamyl-meso-2,6-diaminopimelate + D-Alanyl-D-alanine <=> ADP + Orthophosphate + UDP-N-acetylmuramoyl-L-alanyl-D-glutamyl-6-carboxy-L-lysyl-D-alanyl-D-alanine (R04617, EC 6.3.2.10). Catalysed by UDP-N-acetylmuramoyl-tripeptide--D-alanyl-D-alanine ligase: QAZ47_24970.
  UDP-N-acetylmuramoyl-L-alanyl-D-glutamyl-6-carboxy-L-lysyl-D-alanyl-D-alanine <=> Undecaprenyl-diphospho-N-acetylmuramoyl-L-alanyl-D-glutamyl-meso-2,6-diaminopimeloyl-D-alanyl-D-alanine. UDP-N-acetylmuramoyl-L-alanyl-D-glutamyl-6-carboxy-L-lysyl-D-alanyl-D-alanine + di-trans,poly-cis-Undecaprenyl phosphate <=> UMP + Undecaprenyl-diphospho-N-acetylmuramoyl-L-alanyl-D-glutamyl-meso-2,6-diaminopimeloyl-D-alanyl-D-alanine (R05630, EC 2.7.8.13). Catalysed by phospho-N-acetylmuramoyl-pentapeptide-transferase: mraY (QAZ47_16455).
